One subsystem of Salmonella_typhimurium_LT2_SEED_model (yw595/SEED), a genome-scale metabolic model of Salmonella enterica subsp. enterica serovar Typhimurium str. LT2: 3 reactions and 3 genes.

1. Arbutin 6-phosphate glucohydrolase, EC 3.2.1.86
   H2O + Arbutin-6P <=> Quinol + beta-D-Glucose 6-phosphate  (cytosol)
   Genes: peg.2944

2. Salicin 6-phosphate glucohydrolase, EC 3.2.1.86
   H2O + Salicin-6P <=> beta-D-Glucose 6-phosphate + Saligenin  (cytosol)
   Genes: peg.2944

3. beta-D-Glucoside glucohydrolase, EC 3.2.1.21
   H2O + CELB <=> 2 beta-D-Glucose  (cytosol)
   Genes: (peg.2092) or (peg.3649)

Subsystem: Beta-Glucoside Metabolism